Model Exported from COBRA Toolbox (CarolinSchulte/bacteroid-metabolism): genome-scale metabolic model of an organism or community that the file does not name
File bacteroid_GABA_ECM.xml in the GitHub repository CarolinSchulte/bacteroid-metabolism.

The model has 246 reactions, 220 metabolites and 315 genes. Metabolites by compartment: cytosol_0 204, extracellular_0 16.

Subsystems (reactions, genes):
- Central carbon metabolism: 44, 51
- Tryptophan, tyrosine, phenylalanine metabolism: 21, 28
- Glycine, serine, threonine metabolism: 17, 17
- Valine, leucine, isoleucine metabolism: 17, 10
- Sink reactions: 17, 0
- Arginine and proline metabolism: 16, 18
- Transport reactions: 13, 25
- Histidine metabolism: 11, 12
- Other: 11, 16
- Methionine, cysteine, homoserine metabolism: 10, 11
- Lysine metabolism: 9, 11
- Demand reactions: 9, 0
- PHB metabolism: 6, 11
- Oxidative phosphorylation: 5, 36
- Purine metabolism: 5, 4
- Lipid metabolism - saturated fatty acids: 5, 15
- Co-factor metabolism: 4, 4
- Glutamine, glutamate, aspartate, asparagine, arginine, proline metabolism: 4, 5
- Polyphosphate: 4, 3
- GABA metabolism: 3, 6
- Glutathione metabolism: 3, 3
- Glycogen metabolism: 3, 6
- Lipid metabolism - glycerolipids: 2, 6
- Nitrogen fixation: 2, 16
- Lipid metabolism - unsaturated fatty acids: 2, 10
- Alanine metabolism: 1, 1
- myo-inositol catabolism: 1, 6
- Pyrimidine metabolism: 1, 2